Thiamine metabolism in Microcystis aeruginosa PCC 9443
Subsystem of Microcystis_aeruginosa_PCC_9443_net_KBase_model (jackmeersman/ComputationalBiologyResearch), a genome-scale metabolic model of Microcystis aeruginosa PCC 9443. It holds 7 reactions and 6 genes.
The model file names no subsystems; reactions are grouped by the subsystem or pathway that their identifiers have in BiGG, VMH, KEGG or MetaCyc, so a group may be only a fragment of its pathway.

reaction | equation | compartment | EC | gene rule | PMID
glycine oxidase | Glycine → 3 H+ + Iminoglycine | cytosol_0 | 1.4.3.19 | kb|g.24952.CDS.2488 | -
Thiamin hydrolase | H2O + Thiamin → H+ + Toxopyrimidine + 4-Methyl-5--2-hydroxyethyl-thiazole | cytosol_0 | 3.5.99.2 | kb|g.24952.CDS.4478 | -
ATP:4-amino-5-hydroxymethyl-2-methylpyrimidine 5-phosphotransferase | ATP + Toxopyrimidine ⇌ ADP + H+ + 4-Amino-5-phosphomethyl-2-methylpyrimidine | cytosol_0 | 2.7.1.49 | kb|g.24952.CDS.5224 | -
ATP:4-amino-2-methyl-5-phosphomethylpyrimidine phosphotransferase | ATP + H+ + 4-Amino-5-phosphomethyl-2-methylpyrimidine ⇌ ADP + 4-Amino-2-methyl-5-diphosphomethylpyrimidine | cytosol_0 | 2.7.4.7 | kb|g.24952.CDS.5224 | -
2 methyl 4 amino 5 hydroxymethylpyrimidine diphosphate 4 methyl 5 2 phosphoethyl thiazole 2 methyl 4 aminopyridine 5 methenyltransferase | 4-Methyl-5--2-phosphoethyl-thiazole + 4-Amino-2-methyl-5-diphosphomethylpyrimidine ⇌ PPi + Thiamine phosphate | cytosol_0 | 2.5.1.3 | kb|g.24952.CDS.4427 | -
ATP:thiamin-phosphate phosphotransferase | ATP + H+ + Thiamine phosphate ⇌ ADP + TPP | cytosol_0 | 2.7.4.16 | kb|g.24952.CDS.3579 | -
1-Deoxy-D-xylulose-5-phosphate pyruvate-lyase (carboxylating) | Pyruvate + H+ + Glyceraldehyde3-phosphate → CO2 + 1-deoxy-D-xylulose5-phosphate | cytosol_0 | 2.2.1.7 | kb|g.24952.CDS.1543 | -

Genes: kb|g.24952.CDS.4427, kb|g.24952.CDS.5224, kb|g.24952.CDS.2488, kb|g.24952.CDS.4478, kb|g.24952.CDS.1543, kb|g.24952.CDS.3579